One subsystem of Bacteroides fragilis YCH46 SEED model (ModelSEED/ProjectNotebooks), a genome-scale metabolic model of Bacteroides fragilis YCH46: 6 reactions and 7 genes.

- NAD + Phosphate + Glyceraldehyde3-phosphate ⇌ NADH + 1,3-Bisphospho-D-glycerate in the cytosol. D-Glyceraldehyde-3-phosphate:NAD+ oxidoreductase(phosphorylating) (EC 1.2.1.12), encoded by peg.1019.
- ATP + H+ + 3-Phosphoglycerate ⇌ ADP + 1,3-Bisphospho-D-glycerate in the cytosol. ATP:3-phospho-D-glycerate 1-phosphotransferase (EC 2.7.2.3), encoded by peg.3074.
- 2-Phospho-D-glycerate ⇌ 3-Phosphoglycerate in the cytosol. 2-Phospho-D-glycerate 2,3-phosphomutase (EC 5.4.2.1), encoded by (peg.134) or (peg.3057).
- 2-Phospho-D-glycerate ⇌ H2O + Phosphoenolpyruvate in the cytosol. 2-Phospho-D-glycerate hydro-lyase (EC 4.2.1.11), encoded by peg.1278.
- PPi + D-fructose-6-phosphate ⇌ Phosphate + H+ + D-fructose-1,6-bisphosphate in the cytosol. Pyrophosphate:D-fructose-6-phosphate 1-phosphotransferase (EC 2.7.1.90), encoded by peg.3503.
- H2O + D-fructose-1,6-bisphosphate → Phosphate + H+ + D-fructose-6-phosphate in the cytosol. D-Fructose-1,6-bisphosphate 1-phosphohydrolase (EC 3.1.3.11), encoded by peg.2566.

Subsystem: Glycolysis and Gluconeogenesis